Glutathione metabolism in an organism or community that the file does not name
Subsystem of Psychrobacter_sp_S10_bc08_testmultiplegenomes (TheMEMOLab/SalmonMicrobialGenomeAtlas_SMGA), a genome-scale metabolic model of an organism or community that the file does not name. It holds 5 reactions and 7 genes.
The model file names no subsystems; reactions are grouped by the subsystem or pathway that their identifiers have in BiGG, VMH, KEGG or MetaCyc, so a group may be only a fragment of its pathway.

reaction | equation | compartment | EC | gene rule | PMID
glutathione hydrogen peroxide oxidoreductase | Hydrogen peroxide + 2 Reduced glutathione → 2 H2O + Oxidized glutathione | cytosol | 1.11.1.9 | Psychrobacter_sp._S10_bc08__testmultiplegenomes.RAST.CDS.1744 | -
glutathione gamma glutamylaminopeptidase | H2O + Reduced glutathione ⇌ L-Glutamate + Cys Gly | cytosol | 2.3.2.2, 3.4.19.13 | Psychrobacter_sp._S10_bc08__testmultiplegenomes.RAST.CDS.2442 | -
L cysteinylglycine dipeptidase | H2O + Cys Gly ⇌ Glycine + L-Cysteine | cytosol | 3.4.11.1, 3.4.11.2, 3.4.11.23 | Psychrobacter_sp._S10_bc08__testmultiplegenomes.RAST.CDS.291 or Psychrobacter_sp._S10_bc08__testmultiplegenomes.RAST.CDS.2087 or Psychrobacter_sp._S10_bc08__testmultiplegenomes.RAST.CDS.755 | -
L glutamate L cysteine gamma ligase ADP forming | ATP + L-Glutamate + L-Cysteine → H+ + ADP + Phosphate + Gamma-L-Glutamyl-L-cysteine | cytosol | 6.3.2.2 | Psychrobacter_sp._S10_bc08__testmultiplegenomes.RAST.CDS.765 | -
gamma L glutamyl L cysteine glycine ligase ADP forming | ATP + Glycine + Gamma-L-Glutamyl-L-cysteine → H+ + ADP + Phosphate + Reduced glutathione | cytosol | 6.3.2.3 | Psychrobacter_sp._S10_bc08__testmultiplegenomes.RAST.CDS.1312 | -